One subsystem of NT5004 (franciscozorrilla/melanie_screen_GEMs), a genome-scale metabolic model of an organism or community that the file does not name: 117 reactions and 49 genes.
The model file names no subsystems; reactions are grouped by the subsystem or pathway that their identifiers have in BiGG, VMH, KEGG or MetaCyc, so a group may be only a fragment of its pathway.

reaction | equation | compartment | EC | gene rule | PMID
3-oxoacyl-[acyl-carrier-protein] reductase (n-C4:0) | Acetoacetyl-ACP + H+ + Nicotinamide adenine dinucleotide phosphate - reduced <-> (3R)-3-Hydroxyacyl-[acyl-carrier protein] + Nicotinamide adenine dinucleotide phosphate | cytosol | 1.1.1.100 | NZ_CP040530_1_1666 or NZ_CP040530_1_240 or NZ_CP040530_1_2840 or NZ_CP040530_1_47 | -
3-hydroxyacyl-[acyl-carrier-protein] dehydratase (n-C4:0) | (3R)-3-Hydroxyacyl-[acyl-carrier protein] -> But-2-enoyl-[acyl-carrier protein] + H2O | cytosol | 4.2.1.58 | - | -
Enoyl-[acyl-carrier-protein] reductase (NADH) (n-C4:0) | But-2-enoyl-[acyl-carrier protein] + H+ + Nicotinamide adenine dinucleotide - reduced -> Butyryl-ACP (n-C4:0ACP) + Nicotinamide adenine dinucleotide | cytosol | 2.3.1.- | NZ_CP040530_1_2091 or NZ_CP040530_1_4290 | -
3-oxoacyl-[acyl-carrier-protein] synthase (n-C6:0) | Butyryl-ACP (n-C4:0ACP) + H+ + Malonyl-[acyl-carrier protein] -> 3-Oxohexanoyl-[acyl-carrier protein] + Acyl carrier protein + CO2 | cytosol | 2.3.1.86 | NZ_CP040530_1_1242 or NZ_CP040530_1_1730 or NZ_CP040530_1_2832 | -
3-oxoacyl-[acyl-carrier-protein] reductase (n-C6:0) | 3-Oxohexanoyl-[acyl-carrier protein] + H+ + Nicotinamide adenine dinucleotide phosphate - reduced <-> (R)-3-Hydroxyhexanoyl-[acyl-carrier protein] + Nicotinamide adenine dinucleotide phosphate | cytosol | 2.3.1.86 | NZ_CP040530_1_1666 or NZ_CP040530_1_240 or NZ_CP040530_1_2840 or NZ_CP040530_1_47 | -
3-hydroxyacyl-[acyl-carrier-protein] dehydratase (n-C6:0) | (R)-3-Hydroxyhexanoyl-[acyl-carrier protein] -> H2O + Trans-Hex-2-enoyl-[acyl-carrier protein] | cytosol | 4.2.1.59 | - | -
Enoyl-[acyl-carrier-protein] reductase (NADH) (n-C6:0) | H+ + Nicotinamide adenine dinucleotide - reduced + Trans-Hex-2-enoyl-[acyl-carrier protein] -> Hexanoyl-ACP (n-C6:0ACP) + Nicotinamide adenine dinucleotide | cytosol | 2.3.1.- | NZ_CP040530_1_2091 or NZ_CP040530_1_4290 | -
3-oxoacyl-[acyl-carrier-protein] synthase (n-C8:0) | H+ + Hexanoyl-ACP (n-C6:0ACP) + Malonyl-[acyl-carrier protein] -> 3-Oxooctanoyl-[acyl-carrier protein] + Acyl carrier protein + CO2 | cytosol | 2.3.1.86 | NZ_CP040530_1_1242 or NZ_CP040530_1_1730 or NZ_CP040530_1_2832 | -
3-oxoacyl-[acyl-carrier-protein] reductase (n-C8:0) | 3-Oxooctanoyl-[acyl-carrier protein] + H+ + Nicotinamide adenine dinucleotide phosphate - reduced <-> (R)-3-Hydroxyoctanoyl-[acyl-carrier protein] + Nicotinamide adenine dinucleotide phosphate | cytosol | 2.3.1.86 | NZ_CP040530_1_1666 or NZ_CP040530_1_240 or NZ_CP040530_1_2840 or NZ_CP040530_1_47 | -
3-hydroxyacyl-[acyl-carrier-protein] dehydratase (n-C8:0) | (R)-3-Hydroxyoctanoyl-[acyl-carrier protein] -> H2O + Trans-Oct-2-enoyl-[acyl-carrier protein] | cytosol | 4.2.1.59 | - | -
Enoyl-[acyl-carrier-protein] reductase (NADH) (n-C8:0) | H+ + Nicotinamide adenine dinucleotide - reduced + Trans-Oct-2-enoyl-[acyl-carrier protein] -> Nicotinamide adenine dinucleotide + Octanoyl-ACP (n-C8:0ACP) | cytosol | 2.3.1.- | NZ_CP040530_1_2091 or NZ_CP040530_1_4290 | -
3-oxoacyl-[acyl-carrier-protein] synthase (n-C10:0) | H+ + Malonyl-[acyl-carrier protein] + Octanoyl-ACP (n-C8:0ACP) -> 3-Oxodecanoyl-[acyl-carrier protein] + Acyl carrier protein + CO2 | cytosol | 2.3.1.86 | NZ_CP040530_1_1242 or NZ_CP040530_1_1730 or NZ_CP040530_1_2832 | -
3-oxoacyl-[acyl-carrier-protein] reductase (n-C10:0) | 3-Oxodecanoyl-[acyl-carrier protein] + H+ + Nicotinamide adenine dinucleotide phosphate - reduced <-> (R)-3-Hydroxydecanoyl-[acyl-carrier protein] + Nicotinamide adenine dinucleotide phosphate | cytosol | 2.3.1.86 | NZ_CP040530_1_1666 or NZ_CP040530_1_240 or NZ_CP040530_1_2840 or NZ_CP040530_1_47 | -
3-hydroxyacyl-[acyl-carrier-protein] dehydratase (n-C10:0) | (R)-3-Hydroxydecanoyl-[acyl-carrier protein] -> H2O + Trans-Dec-2-enoyl-[acyl-carrier protein] | cytosol | 4.2.1.59 | - | -
Enoyl-[acyl-carrier-protein] reductase (NADH) (n-C10:0) | H+ + Nicotinamide adenine dinucleotide - reduced + Trans-Dec-2-enoyl-[acyl-carrier protein] -> Decanoyl-ACP (n-C10:0ACP) + Nicotinamide adenine dinucleotide | cytosol | 2.3.1.- | NZ_CP040530_1_2091 or NZ_CP040530_1_4290 | -
3-oxoacyl-[acyl-carrier-protein] synthase (n-C12:0) | Decanoyl-ACP (n-C10:0ACP) + H+ + Malonyl-[acyl-carrier protein] -> 3-Oxododecanoyl-[acyl-carrier protein] + Acyl carrier protein + CO2 | cytosol | 2.3.1.86 | NZ_CP040530_1_1242 or NZ_CP040530_1_1730 or NZ_CP040530_1_2832 | -
3-oxoacyl-[acyl-carrier-protein] reductase (n-C12:0) | 3-Oxododecanoyl-[acyl-carrier protein] + H+ + Nicotinamide adenine dinucleotide phosphate - reduced <-> (R)-3-Hydroxydodecanoyl-[acyl-carrier protein] + Nicotinamide adenine dinucleotide phosphate | cytosol | 2.3.1.86 | NZ_CP040530_1_1666 or NZ_CP040530_1_240 or NZ_CP040530_1_2840 or NZ_CP040530_1_47 | -
3-hydroxyacyl-[acyl-carrier-protein] dehydratase (n-C12:0) | (R)-3-Hydroxydodecanoyl-[acyl-carrier protein] -> H2O + Trans-Dodec-2-enoyl-[acyl-carrier protein] | cytosol | 4.2.1.59 | - | -
Enoyl-[acyl-carrier-protein] reductase (NADH) (n-C12:0) | H+ + Nicotinamide adenine dinucleotide - reduced + Trans-Dodec-2-enoyl-[acyl-carrier protein] -> Dodecanoyl-ACP (n-C12:0ACP) + Nicotinamide adenine dinucleotide | cytosol | 2.3.1.- | NZ_CP040530_1_2091 or NZ_CP040530_1_4290 | -
3-oxoacyl-[acyl-carrier-protein] synthase (n-C14:0) | Dodecanoyl-ACP (n-C12:0ACP) + H+ + Malonyl-[acyl-carrier protein] -> 3-Oxotetradecanoyl-[acyl-carrier protein] + Acyl carrier protein + CO2 | cytosol | 2.3.1.86 | NZ_CP040530_1_1242 or NZ_CP040530_1_1730 or NZ_CP040530_1_2832 | -
3-oxoacyl-[acyl-carrier-protein] reductase (n-C14:0) | 3-Oxotetradecanoyl-[acyl-carrier protein] + H+ + Nicotinamide adenine dinucleotide phosphate - reduced <-> (R)-3-Hydroxytetradecanoyl-[acyl-carrier protein] + Nicotinamide adenine dinucleotide phosphate | cytosol | 2.3.1.86 | NZ_CP040530_1_1666 or NZ_CP040530_1_240 or NZ_CP040530_1_2840 or NZ_CP040530_1_47 | -
3-hydroxyacyl-[acyl-carrier-protein] dehydratase (n-C14:0) | (R)-3-Hydroxytetradecanoyl-[acyl-carrier protein] -> H2O + Trans-Tetradec-2-enoyl-[acyl-carrier protein] | cytosol | 4.2.1.59 | - | -
Enoyl-[acyl-carrier-protein] reductase (NADH) (n-C14:0) | H+ + Nicotinamide adenine dinucleotide - reduced + Trans-Tetradec-2-enoyl-[acyl-carrier protein] -> Myristoyl-ACP (n-C14:0ACP) + Nicotinamide adenine dinucleotide | cytosol | 2.3.1.- | NZ_CP040530_1_2091 or NZ_CP040530_1_4290 | -
3-oxoacyl-[acyl-carrier-protein] synthase (n-C16:0) | H+ + Malonyl-[acyl-carrier protein] + Myristoyl-ACP (n-C14:0ACP) -> 3-Oxohexadecanoyl-[acyl-carrier protein] + Acyl carrier protein + CO2 | cytosol | 2.3.1.86 | NZ_CP040530_1_1242 or NZ_CP040530_1_1730 or NZ_CP040530_1_2832 | -
3-oxoacyl-[acyl-carrier-protein] reductase (n-C16:0) | 3-Oxohexadecanoyl-[acyl-carrier protein] + H+ + Nicotinamide adenine dinucleotide phosphate - reduced <-> R-3-hydroxypalmitoyl-[acyl-carrier protein] + Nicotinamide adenine dinucleotide phosphate | cytosol | 2.3.1.86 | NZ_CP040530_1_1666 or NZ_CP040530_1_240 or NZ_CP040530_1_2840 or NZ_CP040530_1_47 | -
3-hydroxyacyl-[acyl-carrier-protein] dehydratase (n-C16:0) | R-3-hydroxypalmitoyl-[acyl-carrier protein] -> H2O + Trans-Hexadec-2-enoyl-[acyl-carrier protein] | cytosol | 4.2.1.59 | - | -
Enoyl-[acyl-carrier-protein] reductase (NADH) (n-C16:0) | H+ + Nicotinamide adenine dinucleotide - reduced + Trans-Hexadec-2-enoyl-[acyl-carrier protein] -> Nicotinamide adenine dinucleotide + Palmitoyl-ACP (n-C16:0ACP) | cytosol | 1.3.1.9 | NZ_CP040530_1_2091 or NZ_CP040530_1_4290 | -
3-oxoacyl-[acyl-carrier-protein] synthase (n-C18:0) | H+ + Malonyl-[acyl-carrier protein] + Palmitoyl-ACP (n-C16:0ACP) -> 3-Oxooctadecanoyl-[acyl-carrier protein] + Acyl carrier protein + CO2 | cytosol | 2.3.1.41 | NZ_CP040530_1_1242 or NZ_CP040530_1_1730 or NZ_CP040530_1_2832 | -
3-oxoacyl-[acyl-carrier-protein] reductase (n-C18:0) | 3-Oxooctadecanoyl-[acyl-carrier protein] + H+ + Nicotinamide adenine dinucleotide phosphate - reduced <-> (R)-3-Hydroxyoctadecanoyl-[acyl-carrier protein] + Nicotinamide adenine dinucleotide phosphate | cytosol | 1.1.1.100 | NZ_CP040530_1_1666 or NZ_CP040530_1_240 or NZ_CP040530_1_2840 or NZ_CP040530_1_47 | -
3-hydroxyacyl-[acyl-carrier-protein] dehydratase (n-C18:0) | (R)-3-Hydroxyoctadecanoyl-[acyl-carrier protein] -> H2O + Trans-octadec-2-enoyl-[acyl-carrier protein] | cytosol | 4.2.1.61 | - | -
Enoyl-[acyl-carrier-protein] reductase (NADH) (n-C18:0) | H+ + Nicotinamide adenine dinucleotide - reduced + Trans-octadec-2-enoyl-[acyl-carrier protein] -> Nicotinamide adenine dinucleotide + Octadecanoyl-ACP (n-C18:0ACP) | cytosol | 1.3.1.9 | NZ_CP040530_1_2091 or NZ_CP040530_1_4290 | -
Enoyl-[acyl-carrier-protein] reductase (NADPH) (n-C18:0) | H+ + Nicotinamide adenine dinucleotide phosphate - reduced + Trans-octadec-2-enoyl-[acyl-carrier protein] -> Nicotinamide adenine dinucleotide phosphate + Octadecanoyl-ACP (n-C18:0ACP) | cytosol | 1.3.1.10 | NZ_CP040530_1_2091 | -
Acyl-[acyl-carrier-protein] synthetase (n-C14:0) | Acyl carrier protein + ATP + Tetradecanoate (n-C14:0) -> AMP + Myristoyl-ACP (n-C14:0ACP) + Diphosphate | cytosol | 6.2.1.20 | NZ_CP040530_1_1243 or NZ_CP040530_1_2372 or NZ_CP040530_1_3957 | -
Acyl-[acyl-carrier-protein] synthetase  (n-C14:1) | Acyl carrier protein + ATP + Tetradecenoate (n-C14:1) -> AMP + Diphosphate + Cis-tetradec-7-enoyl-[acyl-carrier protein] (n-C14:1) | cytosol | 6.2.1.20 | NZ_CP040530_1_1243 or NZ_CP040530_1_2372 or NZ_CP040530_1_3957 | -
3-oxoacyl-[acyl-carrier-protein] synthase (n-C16:1) | H+ + Malonyl-[acyl-carrier protein] + Cis-tetradec-7-enoyl-[acyl-carrier protein] (n-C14:1) -> 3-oxo-cis-palm-9-eoyl-[acyl-carrier protein] + Acyl carrier protein + CO2 | cytosol | 2.3.1.41 | NZ_CP040530_1_1242 or NZ_CP040530_1_1730 or NZ_CP040530_1_2832 | -
3-oxoacyl-[acyl-carrier-protein] reductase (n-C16:1) | 3-oxo-cis-palm-9-eoyl-[acyl-carrier protein] + H+ + Nicotinamide adenine dinucleotide phosphate - reduced -> (R)-3-hydroxy-cis-palm-9-eoyl-[acyl-carrier protein] + Nicotinamide adenine dinucleotide phosphate | cytosol | 1.1.1.100 | NZ_CP040530_1_1666 or NZ_CP040530_1_240 or NZ_CP040530_1_2840 or NZ_CP040530_1_47 | -
3-hydroxyacyl-[acyl-carrier-protein] dehydratase (n-C16:1) | (R)-3-hydroxy-cis-palm-9-eoyl-[acyl-carrier protein] -> H2O + Trans-3-cis-9-palmitoleoyl-[acyl-carrier protein] | cytosol | 4.2.1.61 | - | -
Enoyl-[acyl-carrier-protein] reductase (NADH) (n-C16:1) | H+ + Nicotinamide adenine dinucleotide - reduced + Trans-3-cis-9-palmitoleoyl-[acyl-carrier protein] -> Cis-hexadec-9-enoyl-[acyl-carrier protein] (n-C16:1) + Nicotinamide adenine dinucleotide | cytosol | 1.3.1.9 | NZ_CP040530_1_2091 or NZ_CP040530_1_4290 | -
3-oxoacyl-[acyl-carrier-protein] synthase (n-C18:1) | H+ + Cis-hexadec-9-enoyl-[acyl-carrier protein] (n-C16:1) + Malonyl-[acyl-carrier protein] -> 3-oxo-cis-vacc-11-enoyl-[acyl-carrier protein] + Acyl carrier protein + CO2 | cytosol | 2.3.1.179 | NZ_CP040530_1_1242 or NZ_CP040530_1_1730 or NZ_CP040530_1_2832 | -
3-oxoacyl-[acyl-carrier-protein] reductase (n-C18:1) | 3-oxo-cis-vacc-11-enoyl-[acyl-carrier protein] + H+ + Nicotinamide adenine dinucleotide phosphate - reduced -> (R)-3-hydroxy-cis-vacc-11-enoyl-[acyl-carrier protein] + Nicotinamide adenine dinucleotide phosphate | cytosol | 1.1.1.100 | NZ_CP040530_1_1666 or NZ_CP040530_1_240 or NZ_CP040530_1_2840 or NZ_CP040530_1_47 | -
3-hydroxyacyl-[acyl-carrier-protein] dehydratase (n-C18:1) | (R)-3-hydroxy-cis-vacc-11-enoyl-[acyl-carrier protein] -> H2O + Trans-3-cis-11-vacceoyl-[acyl-carrier protein] | cytosol | 4.2.1.61 | - | -
Enoyl-[acyl-carrier-protein] reductase (NADH) (n-C18:1) | H+ + Nicotinamide adenine dinucleotide - reduced + Trans-3-cis-11-vacceoyl-[acyl-carrier protein] -> Nicotinamide adenine dinucleotide + Cis-octadec-11-enoyl-[acyl-carrier protein] (n-C18:1) | cytosol | 1.3.1.9 | NZ_CP040530_1_2091 or NZ_CP040530_1_4290 | -
Enoyl-[acyl-carrier-protein] reductase (NADPH) (n-C18:1) | H+ + Nicotinamide adenine dinucleotide phosphate - reduced + Trans-3-cis-11-vacceoyl-[acyl-carrier protein] -> Nicotinamide adenine dinucleotide phosphate + Cis-octadec-11-enoyl-[acyl-carrier protein] (n-C18:1) | cytosol | 1.3.1.10 | NZ_CP040530_1_2091 | -
Acyl-[acyl-carrier-protein] synthetase  (n-C16:0) | Acyl carrier protein + ATP + Hexadecanoate (n-C16:0) -> AMP + Palmitoyl-ACP (n-C16:0ACP) + Diphosphate | cytosol | 6.2.1.20 | NZ_CP040530_1_1243 or NZ_CP040530_1_2372 or NZ_CP040530_1_3957 | -
Acyl-[acyl-carrier-protein] synthetase  (n-C16:1) | Acyl carrier protein + ATP + Hexadecenoate (n-C16:1) -> AMP + Cis-hexadec-9-enoyl-[acyl-carrier protein] (n-C16:1) + Diphosphate | cytosol | - | NZ_CP040530_1_1243 or NZ_CP040530_1_2372 or NZ_CP040530_1_3957 | -
Acyl-[acyl-carrier-protein] synthetase  (n-C18:1) | Acyl carrier protein + ATP + Octadecenoate (n-C18:1) -> AMP + Cis-octadec-11-enoyl-[acyl-carrier protein] (n-C18:1) + Diphosphate | cytosol | - | NZ_CP040530_1_1243 or NZ_CP040530_1_2372 or NZ_CP040530_1_3957 | -
Acyl-[acyl-carrier-protein] synthetase  (n-C18:0) | Acyl carrier protein + ATP + Octadecanoate (n-C18:0) -> AMP + Octadecanoyl-ACP (n-C18:0ACP) + Diphosphate | cytosol | 6.2.1.20 | NZ_CP040530_1_1243 or NZ_CP040530_1_2372 or NZ_CP040530_1_3957 | -
Acyl-[acyl-carrier-protein] synthetase  (n-C12:0) | Acyl carrier protein + ATP + Dodecanoate (n-C12:0) -> AMP + Dodecanoyl-ACP (n-C12:0ACP) + Diphosphate | cytosol | 6.2.1. | NZ_CP040530_1_1243 or NZ_CP040530_1_2372 or NZ_CP040530_1_3957 | -
Acyl-[acyl-carrier-protein] synthetase  (n-C10:0) | Acyl carrier protein + ATP + Decanoate (n-C10:0) -> AMP + Decanoyl-ACP (n-C10:0ACP) + Diphosphate | cytosol | 6.2.1.20 | NZ_CP040530_1_1243 or NZ_CP040530_1_2372 or NZ_CP040530_1_3957 | -
Acyl-[acyl-carrier-protein] synthetase  (n-C8:0) | Acyl carrier protein + ATP + Octanoate (n-C8:0) -> AMP + Octanoyl-ACP (n-C8:0ACP) + Diphosphate | cytosol | 6.2.1. | NZ_CP040530_1_1243 or NZ_CP040530_1_2372 or NZ_CP040530_1_3957 | -
Enoyl-[acyl-carrier-protein] reductase (NADPH) (n-C16:1) | H+ + Nicotinamide adenine dinucleotide phosphate - reduced + Trans-3-cis-9-palmitoleoyl-[acyl-carrier protein] -> Cis-hexadec-9-enoyl-[acyl-carrier protein] (n-C16:1) + Nicotinamide adenine dinucleotide phosphate | cytosol | 1.3.1.10 | NZ_CP040530_1_2091 | -
Enoyl-[acyl-carrier-protein] reductase (NADPH) (n-C16:0) | H+ + Nicotinamide adenine dinucleotide phosphate - reduced + Trans-Hexadec-2-enoyl-[acyl-carrier protein] -> Nicotinamide adenine dinucleotide phosphate + Palmitoyl-ACP (n-C16:0ACP) | cytosol | 1.3.1.10 | NZ_CP040530_1_2091 | -
Enoyl-[acyl-carrier-protein] reductase (NADPH) (n-C14:0) | H+ + Nicotinamide adenine dinucleotide phosphate - reduced + Trans-Tetradec-2-enoyl-[acyl-carrier protein] -> Myristoyl-ACP (n-C14:0ACP) + Nicotinamide adenine dinucleotide phosphate | cytosol | 2.3.1.86 | NZ_CP040530_1_2091 | -
Enoyl-[acyl-carrier-protein] reductase (NADPH) (n-C12:0) | H+ + Nicotinamide adenine dinucleotide phosphate - reduced + Trans-Dodec-2-enoyl-[acyl-carrier protein] -> Dodecanoyl-ACP (n-C12:0ACP) + Nicotinamide adenine dinucleotide phosphate | cytosol | 2.3.1.86 | NZ_CP040530_1_2091 | -
Enoyl-[acyl-carrier-protein] reductase (NADPH) (n-C10:0) | H+ + Nicotinamide adenine dinucleotide phosphate - reduced + Trans-Dec-2-enoyl-[acyl-carrier protein] -> Decanoyl-ACP (n-C10:0ACP) + Nicotinamide adenine dinucleotide phosphate | cytosol | 2.3.1.86 | NZ_CP040530_1_2091 | -
Trans-2-decenoyl-ACP isomerase | Trans-Dec-2-enoyl-[acyl-carrier protein] <-> Cis-dec-3-enoyl-[acyl-carrier protein] (n-C10:1) | cytosol | - | - | -
3-oxoacyl-[acyl-carrier-protein] synthase (n-C12:1) | Cis-dec-3-enoyl-[acyl-carrier protein] (n-C10:1) + H+ + Malonyl-[acyl-carrier protein] -> 3-oxo-cis-dodec-5-enoyl-[acyl-carrier protein] + Acyl carrier protein + CO2 | cytosol | 2.3.1.41 | NZ_CP040530_1_1242 or NZ_CP040530_1_1730 or NZ_CP040530_1_2832 | -
3-oxoacyl-[acyl-carrier-protein] reductase (n-C12:1) | 3-oxo-cis-dodec-5-enoyl-[acyl-carrier protein] + H+ + Nicotinamide adenine dinucleotide phosphate - reduced -> (R)-3-hydroxy-cis-dodec-5-enoyl-[acyl-carrier protein] + Nicotinamide adenine dinucleotide phosphate | cytosol | 1.1.1.100 | NZ_CP040530_1_1666 or NZ_CP040530_1_240 or NZ_CP040530_1_2840 or NZ_CP040530_1_47 | -
3-hydroxyacyl-[acyl-carrier-protein] dehydratase (n-C12:1) | (R)-3-hydroxy-cis-dodec-5-enoyl-[acyl-carrier protein] -> H2O + Trans-3-cis-5-dodecenoyl-[acyl-carrier protein] | cytosol | 4.2.1.61 | - | -
Enoyl-[acyl-carrier-protein] reductase (NADH) (n-C12:1) | H+ + Nicotinamide adenine dinucleotide - reduced + Trans-3-cis-5-dodecenoyl-[acyl-carrier protein] -> Cis-dodec-5-enoyl-[acyl-carrier protein] (n-C12:1) + Nicotinamide adenine dinucleotide | cytosol | 1.3.1.9 | NZ_CP040530_1_2091 or NZ_CP040530_1_4290 | -
3-oxoacyl-[acyl-carrier-protein] synthase (n-C14:1) | Cis-dodec-5-enoyl-[acyl-carrier protein] (n-C12:1) + H+ + Malonyl-[acyl-carrier protein] -> 3-oxo-cis-myristol-7-eoyl-[acyl-carrier protein] + Acyl carrier protein + CO2 | cytosol | 2.3.1.41 | NZ_CP040530_1_1242 or NZ_CP040530_1_1730 or NZ_CP040530_1_2832 | -
3-oxoacyl-[acyl-carrier-protein] reductase (n-C14:1) | 3-oxo-cis-myristol-7-eoyl-[acyl-carrier protein] + H+ + Nicotinamide adenine dinucleotide phosphate - reduced -> (R)-3-hydroxy-cis-myristol-7-eoyl-[acyl-carrier protein] + Nicotinamide adenine dinucleotide phosphate | cytosol | 1.1.1.100 | NZ_CP040530_1_1666 or NZ_CP040530_1_240 or NZ_CP040530_1_2840 or NZ_CP040530_1_47 | -
3-hydroxyacyl-[acyl-carrier-protein] dehydratase (n-C14:1) | (R)-3-hydroxy-cis-myristol-7-eoyl-[acyl-carrier protein] -> H2O + Trans-3-cis-7-myristoleoyl-[acyl-carrier protein] | cytosol | 4.2.1.61 | - | -
Enoyl-[acyl-carrier-protein] reductase (NADH) (n-C14:1) | H+ + Nicotinamide adenine dinucleotide - reduced + Trans-3-cis-7-myristoleoyl-[acyl-carrier protein] -> Nicotinamide adenine dinucleotide + Cis-tetradec-7-enoyl-[acyl-carrier protein] (n-C14:1) | cytosol | 1.3.1.9 | NZ_CP040530_1_2091 or NZ_CP040530_1_4290 | -
Enoyl-[acyl-carrier-protein] reductase (NADPH) (n-C14:1) | H+ + Nicotinamide adenine dinucleotide phosphate - reduced + Trans-3-cis-7-myristoleoyl-[acyl-carrier protein] -> Nicotinamide adenine dinucleotide phosphate + Cis-tetradec-7-enoyl-[acyl-carrier protein] (n-C14:1) | cytosol | 1.3.1.10 | NZ_CP040530_1_2091 | -
Enoyl-[acyl-carrier-protein] reductase (NADPH) (n-C12:1) | H+ + Nicotinamide adenine dinucleotide phosphate - reduced + Trans-3-cis-5-dodecenoyl-[acyl-carrier protein] -> Cis-dodec-5-enoyl-[acyl-carrier protein] (n-C12:1) + Nicotinamide adenine dinucleotide phosphate | cytosol | 1.3.1.10 | NZ_CP040530_1_2091 | -
Enoyl-[acyl-carrier-protein] reductase (NADPH) (n-C8:0) | H+ + Nicotinamide adenine dinucleotide phosphate - reduced + Trans-Oct-2-enoyl-[acyl-carrier protein] -> Nicotinamide adenine dinucleotide phosphate + Octanoyl-ACP (n-C8:0ACP) | cytosol | 2.3.1.86 | NZ_CP040530_1_2091 | -
Enoyl-[acyl-carrier-protein] reductase (NADPH) (n-C6:0) | H+ + Nicotinamide adenine dinucleotide phosphate - reduced + Trans-Hex-2-enoyl-[acyl-carrier protein] -> Hexanoyl-ACP (n-C6:0ACP) + Nicotinamide adenine dinucleotide phosphate | cytosol | 2.3.1.86 | NZ_CP040530_1_2091 | -
Enoyl-[acyl-carrier-protein] reductase (NADPH) (n-C4:0) | But-2-enoyl-[acyl-carrier protein] + H+ + Nicotinamide adenine dinucleotide phosphate - reduced -> Butyryl-ACP (n-C4:0ACP) + Nicotinamide adenine dinucleotide phosphate | cytosol | 2.3.1.86 | NZ_CP040530_1_2091 | -
D-alanine-D-alanine ligase (reversible) | 2 D-Alanine + ATP <-> ADP + D-Alanyl-D-alanine + H+ + Phosphate | cytosol | 6.3.2.4 | NZ_CP040530_1_1600 | -
UDP-N-acetylmuramoyl-L-alanyl-D-glutamyl-meso-2,6-diaminopimeloyl-D-alanyl-D-alanine synthetase | D-Alanyl-D-alanine + ATP + UDP-N-acetylmuramoyl-L-alanyl-D-gamma-glutamyl-meso-2,6-diaminopimelate -> ADP + H+ + Phosphate + UDP-N-acetylmuramoyl-L-alanyl-D-glutamyl-meso-2,6-diaminopimeloyl-D-alanyl-D-alanine | cytosol | 6.3.2.10 | NZ_CP040530_1_1532 | -
Phospho-N-acetylmuramoyl-pentapeptide-transferase (meso-2,6-diaminopimelate) | Undecaprenyl phosphate + UDP-N-acetylmuramoyl-L-alanyl-D-glutamyl-meso-2,6-diaminopimeloyl-D-alanyl-D-alanine -> Undecaprenyl-diphospho-N-acetylmuramoyl-L-alanyl-D-glutamyl-meso-2,6-diaminopimeloyl-D-alanyl-D-alanine + UMP | cytosol | 2.7.8.13 | NZ_CP040530_1_1337 | -
UDP-N-acetylglucosamine-N-acetylmuramyl-(pentapeptide)pyrophosphoryl-undecaprenol N-acetylglucosamine transferase | UDP-N-acetyl-D-glucosamine + Undecaprenyl-diphospho-N-acetylmuramoyl-L-alanyl-D-glutamyl-meso-2,6-diaminopimeloyl-D-alanyl-D-alanine -> H+ + Undecaprenyl-diphospho-N-acetylmuramoyl-(N-acetylglucosamine)-L-ala-D-glu-meso-2,6-diaminopimeloyl-D-ala-D-ala + UDP | cytosol | 2.4.1.227 | NZ_CP040530_1_1334 | -
Fatty-acid-CoA ligase (decanoate transport via vectoral Co-A coupling) | ATP [cytosol] + Coenzyme A [cytosol] + Decanoate (n-C10:0) [periplasm] + H+ [periplasm] -> AMP [cytosol] + Decanoyl-CoA (n-C10:0CoA) [cytosol] + H+ [cytosol] + Diphosphate [cytosol] | several | - | NZ_CP040530_1_3401 or NZ_CP040530_1_645 | -
Fatty-acid-CoA thioesterase (decanoate) | Decanoyl-CoA (n-C10:0CoA) + H2O -> Coenzyme A + Decanoate (n-C10:0) + H+ | cytosol | 3.1.2.2 | - | -
Fatty-acid-CoA ligase (dodecanoate transport via vectoral Co-A coupling) | ATP [cytosol] + Coenzyme A [cytosol] + Dodecanoate (n-C12:0) [periplasm] + H+ [periplasm] -> AMP [cytosol] + Dodecanoyl-CoA (n-C12:0CoA) [cytosol] + H+ [cytosol] + Diphosphate [cytosol] | several | - | NZ_CP040530_1_3401 or NZ_CP040530_1_645 | -
Fatty-acid-CoA ligase (tetradecanoate transport via vectoral Co-A coupling) | ATP [cytosol] + Coenzyme A [cytosol] + H+ [periplasm] + Tetradecanoate (n-C14:0) [periplasm] -> AMP [cytosol] + H+ [cytosol] + Diphosphate [cytosol] + Tetradecanoyl-CoA (n-C14:0CoA) [cytosol] | several | - | NZ_CP040530_1_3401 or NZ_CP040530_1_645 | -
Fatty-acid-CoA thioesterase (tetradecanoate) | H2O + Tetradecanoyl-CoA (n-C14:0CoA) -> Coenzyme A + H+ + Tetradecanoate (n-C14:0) | cytosol | 3.1.2.2 | - | -
Fatty-acid-CoA ligase (tetradecenoate transport via vectoral Co-A coupling) | ATP [cytosol] + Coenzyme A [cytosol] + H+ [periplasm] + Tetradecenoate (n-C14:1) [periplasm] -> AMP [cytosol] + H+ [cytosol] + Diphosphate [cytosol] + Tetradecenoyl-CoA (n-C14:1CoA) [cytosol] | several | - | NZ_CP040530_1_3401 or NZ_CP040530_1_645 | -
Fatty-acid-CoA thioesterase (tetradecenoate) | H2O + Tetradecenoyl-CoA (n-C14:1CoA) -> Coenzyme A + H+ + Tetradecenoate (n-C14:1) | cytosol | - | - | -
Fatty-acid-CoA ligase (hexadecanoate transport via vectoral Co-A coupling) | ATP [cytosol] + Coenzyme A [cytosol] + H+ [periplasm] + Hexadecanoate (n-C16:0) [periplasm] -> AMP [cytosol] + H+ [cytosol] + Palmitoyl-CoA (n-C16:0CoA) [cytosol] + Diphosphate [cytosol] | several | - | NZ_CP040530_1_3401 or NZ_CP040530_1_645 | -
Fatty-acid-CoA thioesterase (hexadecanoate) | H2O + Palmitoyl-CoA (n-C16:0CoA) -> Coenzyme A + H+ + Hexadecanoate (n-C16:0) | cytosol | 3.1.2.22 | - | -
Fatty-acid-CoA ligase (hexadecenoate transport via vectoral Co-A coupling) | ATP [cytosol] + Coenzyme A [cytosol] + H+ [periplasm] + Hexadecenoate (n-C16:1) [periplasm] -> AMP [cytosol] + H+ [cytosol] + Hexadecenoyl-CoA (n-C16:1CoA) [cytosol] + Diphosphate [cytosol] | several | - | NZ_CP040530_1_3401 or NZ_CP040530_1_645 | -
Fatty-acid-CoA thioesterase (hexadecenoate) | H2O + Hexadecenoyl-CoA (n-C16:1CoA) -> Coenzyme A + H+ + Hexadecenoate (n-C16:1) | cytosol | - | - | -
Fatty-acid-CoA ligase (octadecanoate transport via vectoral Co-A coupling) | ATP [cytosol] + Coenzyme A [cytosol] + H+ [periplasm] + Octadecanoate (n-C18:0) [periplasm] -> AMP [cytosol] + H+ [cytosol] + Diphosphate [cytosol] + Stearoyl-CoA (n-C18:0CoA) [cytosol] | several | - | NZ_CP040530_1_3401 or NZ_CP040530_1_645 | -
Fatty-acid-CoA thioesterase (octadecanoate) | H2O + Stearoyl-CoA (n-C18:0CoA) -> Coenzyme A + H+ + Octadecanoate (n-C18:0) | cytosol | 3.1.2.2 | - | -
Fatty-acid-CoA ligase (octadecenoate transport via vectoral Co-A coupling) | ATP [cytosol] + Coenzyme A [cytosol] + H+ [periplasm] + Octadecenoate (n-C18:1) [periplasm] -> AMP [cytosol] + H+ [cytosol] + Octadecenoyl-CoA (n-C18:1CoA) [cytosol] + Diphosphate [cytosol] | several | - | NZ_CP040530_1_3401 or NZ_CP040530_1_645 | -
Fatty-acid-CoA thioesterase (octadecenoate) | H2O + Octadecenoyl-CoA (n-C18:1CoA) -> Coenzyme A + H+ + Octadecenoate (n-C18:1) | cytosol | - | - | -
Fatty-acid-CoA ligase (hexanoate transport via vectoral Co-A coupling) | ATP [cytosol] + Coenzyme A [cytosol] + H+ [periplasm] + Hexanoate (n-C6:0) [periplasm] -> AMP [cytosol] + H+ [cytosol] + Hexanoyl-CoA (n-C6:0CoA) [cytosol] + Diphosphate [cytosol] | several | - | NZ_CP040530_1_3401 or NZ_CP040530_1_645 | -
Fatty-acid-CoA thioesterase (hexanoate) | H2O + Hexanoyl-CoA (n-C6:0CoA) -> Coenzyme A + H+ + Hexanoate (n-C6:0) | cytosol | - | - | -
Fatty-acid-CoA ligase (octanoate transport via vectoral Co-A coupling) | ATP [cytosol] + Coenzyme A [cytosol] + H+ [periplasm] + Octanoate (n-C8:0) [periplasm] -> AMP [cytosol] + H+ [cytosol] + Octanoyl-CoA (n-C8:0CoA) [cytosol] + Diphosphate [cytosol] | several | - | NZ_CP040530_1_3401 or NZ_CP040530_1_645 | -
Fatty-acid-CoA thioesterase (octanoate) | H2O + Octanoyl-CoA (n-C8:0CoA) -> Coenzyme A + H+ + Octanoate (n-C8:0) | cytosol | - | - | -
Alpha-D-glucose cytidylyltransferase | CTP + D-Glucose 1-phosphate + H+ <-> Diphosphate + CDP-glucose | cytosol | 2.7.7.33 | NZ_CP040530_1_4084 | -
CDP glucose 4 6 dehydratase | CDP-glucose -> H2O + CDP-4-dehydro-6-deoxy-D-glucose | cytosol | 4.2.1.45 | - | -
CDP 4 dehydro 6 deoxyglucose reductase | H+ + Nicotinamide adenine dinucleotide - reduced + CDP-4-dehydro-6-deoxy-D-glucose -> H2O + Nicotinamide adenine dinucleotide + CDP-4-dehydro-3-6-dideoxy-D-glucose | cytosol | - | - | -
CDP abequose synthase | H+ + Nicotinamide adenine dinucleotide - reduced + CDP-4-dehydro-3-6-dideoxy-D-glucose -> Nicotinamide adenine dinucleotide + CDP-abequose | cytosol | - | - | -
Glucose-1-phosphate thymidylyltransferase | DTTP + D-Glucose 1-phosphate + H+ -> DTDPglucose + Diphosphate | cytosol | 2.7.7.24 | NZ_CP040530_1_3171 or NZ_CP040530_1_4084 or NZ_CP040530_1_4759 | -
DTDPglucose 4,6-dehydratase | DTDPglucose -> DTDP-4-dehydro-6-deoxy-D-glucose + H2O | cytosol | 4.2.1.46 | NZ_CP040530_1_3174 or NZ_CP040530_1_4758 | -
DTDP-4-dehydrorhamnose 3,5-epimerase | DTDP-4-dehydro-6-deoxy-D-glucose -> DTDP-4-dehydro-6-deoxy-L-mannose | cytosol | 5.1.3.13 | NZ_CP040530_1_3172 or NZ_CP040530_1_3547 or NZ_CP040530_1_4071 | -
DTDP-4-dehydrorhamnose reductase | DTDP-4-dehydro-6-deoxy-L-mannose + H+ + Nicotinamide adenine dinucleotide phosphate - reduced -> DTDP-L-rhamnose + Nicotinamide adenine dinucleotide phosphate | cytosol | 1.1.1.133 | NZ_CP040530_1_3173 or NZ_CP040530_1_3443 or NZ_CP040530_1_4470 | -
UTP-glucose-1-phosphate uridylyltransferase (irreversible) | D-Glucose 1-phosphate + H+ + UTP -> Diphosphate + UDPglucose | cytosol | 2.7.7.9 | NZ_CP040530_1_4461 | -
UDPglucose 6-dehydrogenase | H2O + 2 Nicotinamide adenine dinucleotide + UDPglucose -> 3 H+ + 2 Nicotinamide adenine dinucleotide - reduced + UDP-D-glucuronate | cytosol | 1.1.1.22 | NZ_CP040530_1_3307 or NZ_CP040530_1_3548 or NZ_CP040530_1_4074 | -
Glutamine-fructose-6-phosphate transaminase | D-Fructose 6-phosphate + L-Glutamine -> D-Glucosamine 6-phosphate + L-Glutamate | cytosol | 2.6.1.16 | NZ_CP040530_1_1489 or NZ_CP040530_1_3261 | -
Glutamate racemase | D-Glutamate <-> L-Glutamate | cytosol | 5.1.1.3 | NZ_CP040530_1_1609 | -
Mannose-1-phosphate guanylyltransferase (GDP) | GDP + H+ + D-Mannose 1-phosphate -> GDP-D-mannose + Phosphate | cytosol | 2.7.7.22 | NZ_CP040530_1_3184 or NZ_CP040530_1_3265 or NZ_CP040530_1_4370 or NZ_CP040530_1_644 | -
GDP-mannose mannosyl hydrolase | GDP-D-mannose + H2O -> GDP + H+ + D-Mannose | cytosol | - | - | -
Myo-inositol 1-phosphatase | H2O + 1D-myo-Inositol 1-phosphate -> Myo-Inositol + Phosphate | cytosol | 3.1.3.25 | NZ_CP040530_1_664 | -
O-antigen Acetyl-Transferase | Acetyl-CoA + Undecaprenyl diphosphate galactose-rhamnose-mannose-abequose -> Coenzyme A + Undecaprenyl diphosphate galactose-rhamnose-mannose-abequose-acetyl | cytosol | - | - | -
UDP-N-acetylglucosamine diphosphorylase | N-Acetyl-D-glucosamine 1-phosphate + H+ + UTP -> Diphosphate + UDP-N-acetyl-D-glucosamine | cytosol | 2.7.7.23 | NZ_CP040530_1_4370 | -
UDP-N-acetylglucosamine 1-carboxyvinyltransferase | Phosphoenolpyruvate + UDP-N-acetyl-D-glucosamine -> Phosphate + UDP-N-acetyl-3-O-(1-carboxyvinyl)-D-glucosamine | cytosol | 2.5.1.7 | NZ_CP040530_1_4747 | -
UDP-N-acetylenolpyruvoylglucosamine reductase | H+ + Nicotinamide adenine dinucleotide phosphate - reduced + UDP-N-acetyl-3-O-(1-carboxyvinyl)-D-glucosamine -> Nicotinamide adenine dinucleotide phosphate + UDP-N-acetylmuramate | cytosol | 1.3.1.98 | NZ_CP040530_1_4101 | -
UDP-N-acetylmuramoyl-L-alanine synthetase | L-Alanine + ATP + UDP-N-acetylmuramate -> ADP + H+ + Phosphate + UDP-N-acetylmuramoyl-L-alanine | cytosol | 6.3.2.8 | NZ_CP040530_1_1332 | -
UDP-N-acetylmuramoyl-L-alanyl-D-glutamate synthetase | ATP + D-Glutamate + UDP-N-acetylmuramoyl-L-alanine -> ADP + H+ + Phosphate + UDP-N-acetylmuramoyl-L-alanyl-D-glutamate | cytosol | 6.3.2.9 | NZ_CP040530_1_1336 | -
UDP-N-acetylmuramoyl-L-alanyl-D-glutamyl-meso-2,6-diaminopimelate synthetase | Meso-2,6-Diaminoheptanedioate + ATP + UDP-N-acetylmuramoyl-L-alanyl-D-glutamate -> ADP + H+ + Phosphate + UDP-N-acetylmuramoyl-L-alanyl-D-gamma-glutamyl-meso-2,6-diaminopimelate | cytosol | 6.3.2.13 | NZ_CP040530_1_1338 | -
Undecaprenyl-diphosphatase | H2O + Undecaprenyl diphosphate -> H+ + Phosphate + Undecaprenyl phosphate | cytosol | - | NZ_CP040530_1_1092 or NZ_CP040530_1_4598 | -
Undecaprenyl phosphate 4-amino-4-deoxy L-arabinose synthase | Undecaprenyl phosphate + Uridine 5''-diphospho-{beta}-4-deoxy-4-amino-L-arabinose -> Undecaprenyl phosphate-4-amino-4-deoxy-L-arabinose + UDP | cytosol | - | NZ_CP040530_1_1264 | -
Undecaprenyl-diphosphatase (periplasm) | H2O + Undecaprenyl diphosphate -> H+ + Phosphate + Undecaprenyl phosphate | extracellular space | - | NZ_CP040530_1_1092 | -

Genes: NZ_CP040530_1_1666, NZ_CP040530_1_240, NZ_CP040530_1_2840, NZ_CP040530_1_47, NZ_CP040530_1_1242, NZ_CP040530_1_1730, NZ_CP040530_1_2832, NZ_CP040530_1_1243, NZ_CP040530_1_2372, NZ_CP040530_1_3957, NZ_CP040530_1_1600, NZ_CP040530_1_2091, NZ_CP040530_1_4290, NZ_CP040530_1_3401, NZ_CP040530_1_645, NZ_CP040530_1_4084, NZ_CP040530_1_3171, NZ_CP040530_1_4759, NZ_CP040530_1_4461, NZ_CP040530_1_1489, NZ_CP040530_1_3261, NZ_CP040530_1_1609, NZ_CP040530_1_3184, NZ_CP040530_1_3265, NZ_CP040530_1_4370, NZ_CP040530_1_644, NZ_CP040530_1_664, NZ_CP040530_1_1337, NZ_CP040530_1_3172, NZ_CP040530_1_3547, NZ_CP040530_1_4071, NZ_CP040530_1_3173, NZ_CP040530_1_3443, NZ_CP040530_1_4470, NZ_CP040530_1_3174, NZ_CP040530_1_4758, NZ_CP040530_1_1338, NZ_CP040530_1_4747, NZ_CP040530_1_1334, NZ_CP040530_1_1336, NZ_CP040530_1_1332, NZ_CP040530_1_4101, NZ_CP040530_1_1092, NZ_CP040530_1_4598, NZ_CP040530_1_3307, NZ_CP040530_1_3548, NZ_CP040530_1_4074, NZ_CP040530_1_1532, NZ_CP040530_1_1264

Subsystem: Cell Envelope Biosynthesis